A KEGG organism pathway
Organism: Actinobacillus pleuropneumoniae JL03 (serotype 3) (Prokaryotes > Bacteria > other Gammaproteobacteria > Actinobacillus)
The steps and any description are KEGG's general ones. This genome's genes are matched to them by orthology.

## Reactions
  Nicotinate D-ribonucleotide <=> Deamino-NAD+. ATP + Nicotinate D-ribonucleotide <=> Diphosphate + Deamino-NAD+ (R03005, EC 2.7.7.1). Catalysed by HTH-type transcriptional regulator, transcriptional repressor of NAD biosynthesis genes: nadR (APJL_0047).
  Nicotinate D-ribonucleotide => Nicotinate D-ribonucleoside. Nicotinate D-ribonucleotide + H2O <=> Nicotinate D-ribonucleoside + Orthophosphate (R03346, EC 3.1.3.5). Catalysed by 5'/3'-nucleotidase: surE (APJL_1974); 5'-nucleotidase / UDP-sugar diphosphatase: APJL_0771.
  Nicotinate D-ribonucleoside <=> Nicotinate. Nicotinate D-ribonucleoside + Orthophosphate <=> Nicotinate + alpha-D-Ribose 1-phosphate + H+ (R02295, EC 2.4.2.1). Catalysed by purine-nucleoside phosphorylase: deoD (APJL_1032).
  Deamino-NAD+ => Nicotinate D-ribonucleotide. Deamino-NAD+ + H2O <=> AMP + Nicotinate D-ribonucleotide (R03004, EC 3.6.1.22, 3.6.1.9). Catalysed by NAD+ diphosphatase: nudC (APJL_0087); nucleoside triphosphate diphosphatase: mazG (APJL_0624).
  NAD+ => Nicotinamide D-ribonucleotide. NAD+ + H2O <=> AMP + Nicotinamide D-ribonucleotide (R00103, EC 3.6.1.22, 3.6.1.9). Catalysed by NAD+ diphosphatase: nudC; nucleoside triphosphate diphosphatase: mazG.
  Nicotinamide D-ribonucleotide <=> NAD+. ATP + Nicotinamide D-ribonucleotide <=> Diphosphate + NAD+ (R00137, EC 2.7.7.1). Catalysed by HTH-type transcriptional regulator, transcriptional repressor of NAD biosynthesis genes: nadR.
  NAD+ => NADP+. ATP + NAD+ <=> ADP + NADP+ (R00104, EC 2.7.1.23). Catalysed by NAD+ kinase: pnnK (APJL_0213).
  NAD+ <=> NADP+. NADPH + NAD+ + H+ <=> NADP+ + NADH + H+ (R13176, EC 7.1.1.1). Catalysed by proton-translocating NAD(P)+ transhydrogenase subunit alpha: pntA (APJL_0850); proton-translocating NAD(P)+ transhydrogenase subunit beta: pntB (APJL_0849).
  Nicotinamide D-ribonucleotide => Nicotinamide-beta-riboside. Nicotinamide D-ribonucleotide + H2O <=> Nicotinamide-beta-riboside + Orthophosphate (R02323, EC 3.1.3.5). Catalysed by 5'/3'-nucleotidase: surE; 5'-nucleotidase / UDP-sugar diphosphatase: APJL_0771.
  Nicotinamide-beta-riboside <=> Nicotinamide. Nicotinamide-beta-riboside + Orthophosphate <=> Nicotinamide + alpha-D-Ribose 1-phosphate (R02294, EC 2.4.2.1). Catalysed by purine-nucleoside phosphorylase: deoD.
  Nicotinamide-beta-riboside => Nicotinamide D-ribonucleotide. ATP + Nicotinamide-beta-riboside <=> ADP + Nicotinamide D-ribonucleotide (R02324, EC 2.7.1.22). Catalysed by HTH-type transcriptional regulator, transcriptional repressor of NAD biosynthesis genes: nadR.

This pathway is Nicotinate and nicotinamide metabolism - Actinobacillus pleuropneumoniae JL03 (serotype 3).
KEGG pathway apj00760
Class: Metabolism > Metabolism of cofactors and vitamins
